One subsystem of AGORA2 Pseudomonas aeruginosa LCT PA102, a genome-scale metabolic model of Pseudomonas aeruginosa LCT PA102, version 2.01: 15 reactions and 23 genes.
Reactions are grouped by the subsystem they have in other AGORA2 strains.

1. 3,4-Dihydroxy-2-butanone-4-phosphate synthase, EC 4.1.99.12
   D-ribulose 5-phosphate(2-) => 3,4-dihydroxy-2-butanone 4-phosphate + Formate + H+  (cytoplasm)
   Genes: 1168061.3.4132_6.peg

2. riboflavin synthase, EC 2.5.1.9
   4-(1-D-Ribitylamino)-5-aminouracil + 3,4-dihydroxy-2-butanone 4-phosphate => 6,7-Dimethyl-8-(1-D-ribityl)lumazine + 2 H2O + phosphate  (cytoplasm)
   Genes: 1168061.3.4133_8.peg

3. riboflavin synthase, EC 2.5.1.9
   2 6,7-Dimethyl-8-(1-D-ribityl)lumazine => 4-(1-D-Ribitylamino)-5-aminouracil + Riboflavin  (cytoplasm)
   Genes: 1168061.3.4131_10.peg

4. Riboflavin Kinase, EC 2.7.1.26
   ATP + Riboflavin => ADP + FMN + H+  (cytoplasm)
   Genes: 1168061.3.2191_19_17.peg

5. Acid Phosphatase (FMN), EC 3.1.3.2
   FMN + H2O => phosphate + Riboflavin  (cytoplasm)
   Genes: WP_003143075.1

6. FMN Adenylyltransferase, EC 2.7.7.2
   ATP + FMN + H+ => FAD + Diphosphate  (cytoplasm)
   Genes: 1168061.3.2191_19_17.peg

7. FMN reductase, EC 1.5.1.29
   FMN + H+ + NADH => Reduced FMN + NAD+  (cytoplasm)
   Genes: WP_003082483.1 or W7O_RS0124285 or W7O_RS0131035 or WP_003089470.1

8. diaminohydroxyphosphoribosylaminopryrimidine deaminase (25drapp), EC 3.5.4.26
   2,5-Diamino-6-(ribosylamino)-4-(3H)-pyrimidinone 5-phosphate + H2O + H+ => 5-Amino-6-(5-phosphoribosylamino)uracil + Ammonium  (cytoplasm)
   Genes: 1168061.3.4130_2_5.peg

9. 5-amino-6-(5-phosphoribosylamino)uracil reductase, EC 1.1.1.193
   5-Amino-6-(5-phosphoribosylamino)uracil + H+ + NADPH => 5-Amino-6-(5-phosphoribitylamino)uracil + NADP+  (cytoplasm)
   Genes: 1168061.3.4130_2_5.peg

10. pyrimidine phosphatase, EC 3.1.3.-
   5-Amino-6-(5-phosphoribitylamino)uracil + H2O => 4-(1-D-Ribitylamino)-5-aminouracil + phosphate  (cytoplasm)

11. Ferroxidase, EC 1.16.3.1
   4 Fe2+ + 4 H+ + O2 => 4 Fe3+ + 2 H2O  (cytoplasm)
   Genes: W7O_RS0107380

12. GTP cyclohydrolase II, EC 3.5.4.25
   GTP + 3 H2O => 2,5-Diamino-6-hydroxy-4-(5-phosphoribosylamino)-pyrimidine + Formate + 2 H+ + Diphosphate  (cytoplasm)
   Genes: 1168061.3."4132_6.peg or 1168061.3.4139".peg

13. diaminohydroxyphosphoribosylaminopyrimidine deaminase, EC 3.5.4.26
   2,5-Diamino-6-hydroxy-4-(5-phosphoribosylamino)-pyrimidine + H2O + H+ => 5-Amino-6-(5-phosphoribosylamino)uracil + Ammonium  (cytoplasm)
   Genes: (W7O_RS0120950 and W7O_RS0120950) or WP_003101232.1 or W7O_RS0117325 or W7O_RS0117365 or WP_003083342.1 or W7O_RS0104570

14. GTP diphosphokinase, EC 2.7.6.5
   ATP + GTP => AMP + Guanosine 3-diphosphate 5-triphosphate + H+  (cytoplasm)
   Genes: W7O_RS0107530 or W7O_RS0115405 or WP_003086042.1

15. 5-Nucleotidase (dTMP), EC 3.1.3.35, 3.1.3.5, 3.1.3.89
   H2O + NMN => phosphate + N-Ribosylnicotinamide  (cytoplasm)
   Genes: WP_003106611.1

Subsystem: Vitamin B2 metabolism